Pathway: Metabolic pathways - Salmonella enterica subsp. enterica serovar Tennessee (part 4 of 10)
KEGG pathway senc01100
Organism: Salmonella enterica subsp. enterica serovar Tennessee (Prokaryotes > Bacteria > Enterobacteria > Salmonella)
Projected from a reference pathway through KEGG orthologs, so not all of it need apply to this organism.

[Methylcitrate cycle (module M00982, complete in this genome)]
(4) (Z)-But-2-ene-1,2,3-tricarboxylate <=> (2S,3R)-3-Hydroxybutane-1,2,3-tricarboxylate. (2S,3R)-3-Hydroxybutane-1,2,3-tricarboxylate <=> (Z)-But-2-ene-1,2,3-tricarboxylate + H2O (R04425, EC 4.2.1.99). Catalysed by aconitate hydratase 2 / 2-methylisocitrate dehydratase: SEET0819_07680; aconitate hydratase A / 2-methylisocitrate dehydratase: SEET0819_15295.
(5) (2S,3R)-3-Hydroxybutane-1,2,3-tricarboxylate <=> Succinate. (2S,3R)-3-Hydroxybutane-1,2,3-tricarboxylate <=> Pyruvate + Succinate (R00409, EC 4.1.3.30). Catalysed by isocitrate/methylisocitrate lyase: SEET0819_04715; methylisocitrate lyase: prpB (SEET0819_08795).
(6) Succinate <=> Fumarate. Reaction R02164 (sdhA, sdhB, sdhC, sdhD, SEET0819_05590, SEET0819_05585, SEET0819_05580, SEET0819_05575), as in step 8 of module M00009.
(7) Fumarate <=> (S)-Malate. Reaction R01082 (SEET0819_13590, SEET0819_05325, SEET0819_14000, SEET0819_10750, SEET0819_10745, fumC), as in step 9 of module M00009.
(8) (S)-Malate <=> Oxaloacetate. Reaction R00342 (SEET0819_00400), as in step 10 of module M00009.

[Tryptophan biosynthesis, chorismate => tryptophan (module M00023, complete in this genome)]
(1) Chorismate <=> Anthranilate. Chorismate + Ammonia <=> Anthranilate + Pyruvate + H2O (R00985, EC 4.1.3.27). Catalysed by anthranilate synthase component I: SEET0819_15355; anthranilate synthase/phosphoribosyltransferase: SEET0819_15360. Alternatively: Chorismate + L-Glutamine <=> Anthranilate + Pyruvate + L-Glutamate (R00986, EC 4.1.3.27). Catalysed by anthranilate synthase component I: SEET0819_15355; anthranilate synthase/phosphoribosyltransferase: SEET0819_15360.
(2) Anthranilate <=> N-(5-Phospho-D-ribosyl)anthranilate. N-(5-Phospho-D-ribosyl)anthranilate + Diphosphate <=> Anthranilate + 5-Phospho-alpha-D-ribose 1-diphosphate (R01073, EC 2.4.2.18). Catalysed by anthranilate synthase/phosphoribosyltransferase: SEET0819_15360.
(3) N-(5-Phospho-D-ribosyl)anthranilate <=> 1-(2-Carboxyphenylamino)-1-deoxy-D-ribulose 5-phosphate (R03509, EC 5.3.1.24). Catalysed by indole-3-glycerol phosphate synthase / phosphoribosylanthranilate isomerase: SEET0819_15365.
(4) 1-(2-Carboxyphenylamino)-1-deoxy-D-ribulose 5-phosphate <=> Indoleglycerol phosphate. 1-(2-Carboxyphenylamino)-1-deoxy-D-ribulose 5-phosphate <=> Indoleglycerol phosphate + CO2 + H2O (R03508, EC 4.1.1.48). Catalysed by indole-3-glycerol phosphate synthase / phosphoribosylanthranilate isomerase: SEET0819_15365.
(5) Indoleglycerol phosphate <=> L-Tryptophan. L-Serine + Indoleglycerol phosphate <=> L-Tryptophan + D-Glyceraldehyde 3-phosphate + H2O (R02722, EC 4.2.1.20). Catalysed by tryptophan synthase alpha chain: SEET0819_15375; tryptophan synthase beta chain: SEET0819_15370.

[De novo pyrimidine biosynthesis, glutamine (+ PRPP) => UMP (module M00051, complete in this genome)]
(1) L-Glutamine <=> Carbamoyl phosphate. 2 ATP + L-Glutamine + HCO3- + H2O <=> 2 ADP + Orthophosphate + L-Glutamate + Carbamoyl phosphate (R00575, EC 6.3.5.5). Catalysed by carbamoyl-phosphate synthase large subunit: carB (SEET0819_07225); carbamoyl-phosphate synthase small subunit: SEET0819_07220.
(2) Carbamoyl phosphate <=> N-Carbamoyl-L-aspartate. Carbamoyl phosphate + L-Aspartate <=> Orthophosphate + N-Carbamoyl-L-aspartate (R01397, EC 2.1.3.2). Catalysed by aspartate carbamoyltransferase catalytic subunit: SEET0819_06170; aspartate carbamoyltransferase regulatory subunit: SEET0819_06165.
(3) N-Carbamoyl-L-aspartate <=> (S)-Dihydroorotate. (S)-Dihydroorotate + H2O <=> N-Carbamoyl-L-aspartate (R01993, EC 3.5.2.3). Catalysed by dihydroorotase: SEET0819_06095, SEET0819_12460.
(4) (S)-Dihydroorotate <=> Orotate. (S)-Dihydroorotate + Quinone <=> Orotate + Hydroquinone (R01868, EC 1.3.5.2). Catalysed by dihydroorotate dehydrogenase: SEET0819_11945.
(5) Orotate + 5-Phospho-alpha-D-ribose 1-diphosphate <=> Orotidine 5'-phosphate. Orotidine 5'-phosphate + Diphosphate <=> Orotate + 5-Phospho-alpha-D-ribose 1-diphosphate (R01870, EC 2.4.2.10). Catalysed by orotate phosphoribosyltransferase: pyrE (SEET0819_02425).
(6) Orotidine 5'-phosphate <=> UMP. Orotidine 5'-phosphate <=> UMP + CO2 (R00965, EC 4.1.1.23). Catalysed by orotidine-5'-phosphate decarboxylase: SEET0819_15270.

[Glyoxylate cycle (module M00012, complete in this genome)]
(1) Acetyl-CoA + Oxaloacetate <=> Citrate. Reaction R00351 (gltA, SEET0819_08800), as in step 1 of module M00009.
(2) Citrate <=> cis-Aconitate. Reaction R01325 (SEET0819_07680, SEET0819_15295), as in step 2 of module M00009.
(3) cis-Aconitate <=> Isocitrate. Reaction R01900 (SEET0819_07680, SEET0819_15295), as in step 2 of module M00009.
(4) Isocitrate <=> Glyoxylate. Isocitrate <=> Succinate + Glyoxylate (R00479, EC 4.1.3.1). Catalysed by isocitrate/methylisocitrate lyase: SEET0819_04715.
(5) Acetyl-CoA + Glyoxylate <=> (S)-Malate. (S)-Malate + CoA <=> Acetyl-CoA + H2O + Glyoxylate (R00472, EC 2.3.3.9). Catalysed by malate synthase: SEET0819_04710.
(6) (S)-Malate <=> Oxaloacetate. Reaction R00342 (SEET0819_00400), as in step 10 of module M00009.

[Und-P-alpha-L-Ara4N biosynthesis, UDP-Glc => UDP-L-Ara4FN => Und-P-alpha-L-Ara4N (module M00761, complete in this genome)]
(1) UDP-glucose <=> UDP-glucuronate. UDP-glucose + H2O + 2 NAD+ <=> UDP-glucuronate + 2 NADH + 2 H+ (R00286, EC 1.1.1.22). Catalysed by UDPglucose 6-dehydrogenase: SEET0819_17545.
(2) UDP-glucuronate <=> UDP-L-Ara4O. UDP-glucuronate + NAD+ <=> UDP-L-Ara4O + CO2 + NADH + H+ (R07658, EC 1.1.1.305). Catalysed by UDP-4-amino-4-deoxy-L-arabinose formyltransferase / UDP-glucuronic acid dehydrogenase (UDP-4-keto-hexauronic acid decarboxylating): SEET0819_18585.
(3) UDP-L-Ara4O <=> UDP-L-Ara4N. UDP-L-Ara4O + L-Glutamate <=> UDP-L-Ara4N + 2-Oxoglutarate (R07659, EC 2.6.1.87). Catalysed by UDP-4-amino-4-deoxy-L-arabinose-oxoglutarate aminotransferase: SEET0819_18575.
(4) UDP-L-Ara4N <=> UDP-L-Ara4FN. 10-Formyltetrahydrofolate + UDP-L-Ara4N <=> Tetrahydrofolate + UDP-L-Ara4FN (R07660, EC 2.1.2.13). Catalysed by UDP-4-amino-4-deoxy-L-arabinose formyltransferase / UDP-glucuronic acid dehydrogenase (UDP-4-keto-hexauronic acid decarboxylating): SEET0819_18585.
(5) UDP-L-Ara4FN <=> Undecaprenyl phosphate alpha-L-Ara4FN. UDP-L-Ara4FN + di-trans,poly-cis-Undecaprenyl phosphate <=> Undecaprenyl phosphate alpha-L-Ara4FN + UDP (R07661, EC 2.4.2.53). Catalysed by undecaprenyl-phosphate 4-deoxy-4-formamido-L-arabinose transferase: SEET0819_18580.
(6) Undecaprenyl phosphate alpha-L-Ara4FN <=> Undecaprenyl phosphate alpha-L-Ara4N. Undecaprenyl phosphate alpha-L-Ara4FN + H2O <=> Undecaprenyl phosphate alpha-L-Ara4N + Formate (R07662, EC 3.5.1.-). Catalysed by undecaprenyl phosphate-alpha-L-ara4FN deformylase: SEET0819_18590.

[Trehalose biosynthesis, D-glucose-1P => trehalose (module M00565, complete in this genome)]
(1) D-Glucose 1-phosphate <=> ADP-glucose. ATP + D-Glucose 1-phosphate <=> Diphosphate + ADP-glucose (R00948, EC 2.7.7.27). Catalysed by glucose-1-phosphate adenylyltransferase: glgC (SEET0819_01270).
(2) ADP-glucose <=> Amylose. ADP-glucose + Amylose <=> ADP + Amylose (R02421, EC 2.4.1.21). Catalysed by starch synthase: glgA (SEET0819_01265).
(3) Amylose <=> Starch (R02110, EC 2.4.1.18). Catalysed by 1,4-alpha-glucan branching enzyme: SEET0819_01280.
(4) Starch <=> Maltodextrin. Starch + n H2O <=> (n+1) Maltodextrin (R11261, EC 3.2.1.68). Catalysed by isoamylase: SEET0819_14480.
(5) Maltodextrin <=> 1-alpha-D-[(1->4)-alpha-D-Glucosyl](n-1)-alpha-D-glucopyranoside (R01824, EC 5.4.99.15). Catalysed by (1->4)-alpha-D-glucan 1-alpha-D-glucosylmutase: SEET0819_14485.
(6) 1-alpha-D-[(1->4)-alpha-D-Glucosyl](n-1)-alpha-D-glucopyranoside <=> alpha,alpha-Trehalose. 1-alpha-D-[(1->4)-alpha-D-Glucosyl](n-1)-alpha-D-glucopyranoside + H2O <=> alpha,alpha-Trehalose + Maltodextrin (R11256, EC 3.2.1.141). Catalysed by maltooligosyltrehalose trehalohydrolase: SEET0819_14490.

[Pyrimidine deoxyribonucleotide biosynthesis, UDP => dTTP (module M00938, complete in this genome)]
(1) UDP <=> dUDP. Reaction R02018 (SEET0819_18475, SEET0819_20850, SEET0819_18480, SEET0819_20855), as in step 7 of module M00053.
(2) dUDP <=> dUTP. Reaction R02331 (SEET0819_20080), as in step 8 of module M00053.
(3) dUTP <=> dUMP. dUTP + H2O <=> dUMP + Diphosphate (R02100, EC 3.6.1.23). Catalysed by dUTP diphosphatase: SEET0819_02415.
(4) dUMP <=> dTMP. dUMP + 5,10-Methylenetetrahydrofolate <=> Dihydrofolate + dTMP (R02101, EC 2.1.1.45). Catalysed by thymidylate synthase: SEET0819_21875.
(5) dTMP <=> dTDP. ATP + dTMP <=> ADP + dTDP (R02094, EC 2.7.4.9). Catalysed by dTMP kinase: SEET0819_12645.
(6) dTDP <=> dTTP. ATP + dTDP <=> ADP + dTTP (R02093, EC 2.7.4.6). Catalysed by nucleoside-diphosphate kinase: SEET0819_20080.

[Ornithine biosynthesis, glutamate => ornithine (module M00028, complete in this genome)]
(1) L-Glutamate <=> N-Acetyl-L-glutamate. Acetyl-CoA + L-Glutamate <=> CoA + N-Acetyl-L-glutamate (R00259, EC 2.3.1.1). Catalysed by amino-acid N-acetyltransferase: SEET0819_21825.
(2) N-Acetyl-L-glutamate <=> N-Acetyl-L-glutamate 5-phosphate. ATP + N-Acetyl-L-glutamate <=> ADP + N-Acetyl-L-glutamate 5-phosphate (R02649, EC 2.7.2.8). Catalysed by acetylglutamate kinase: SEET0819_04425.
(3) N-Acetyl-L-glutamate 5-phosphate <=> N-Acetyl-L-glutamate 5-semialdehyde. N-Acetyl-L-glutamate 5-semialdehyde + Orthophosphate + NADP+ <=> N-Acetyl-L-glutamate 5-phosphate + NADPH + H+ (R03443, EC 1.2.1.38). Catalysed by N-acetyl-gamma-glutamyl-phosphate reductase: SEET0819_04420.
(4) N-Acetyl-L-glutamate 5-semialdehyde <=> N-Acetylornithine. N-Acetylornithine + 2-Oxoglutarate <=> N-Acetyl-L-glutamate 5-semialdehyde + L-Glutamate (R02283, EC 2.6.1.11). Catalysed by acetylornithine/N-succinyldiaminopimelate aminotransferase: argD.
(5) N-Acetylornithine <=> L-Ornithine. N-Acetylornithine + H2O <=> Acetate + L-Ornithine (R00669, EC 3.5.1.16). Catalysed by acetylornithine deacetylase: SEET0819_04415.

[Guanine ribonucleotide biosynthesis, IMP => GDP,GTP (module M00050, complete in this genome)]
(1) IMP <=> Xanthosine 5'-phosphate. IMP + NAD+ + H2O <=> Xanthosine 5'-phosphate + NADH + H+ (R01130, EC 1.1.1.205). Catalysed by IMP dehydrogenase: SEET0819_20000.
(2) Xanthosine 5'-phosphate <=> GMP. ATP + Xanthosine 5'-phosphate + Ammonia <=> AMP + Diphosphate + GMP (R01230, EC 6.3.5.2). Catalysed by GMP synthase (glutamine-hydrolysing): SEET0819_19640, guaA (SEET0819_19995). Alternatively: ATP + Xanthosine 5'-phosphate + L-Glutamine + H2O <=> AMP + Diphosphate + GMP + L-Glutamate (R01231, EC 6.3.5.2). Catalysed by GMP synthase (glutamine-hydrolysing): SEET0819_19640, guaA.
(3) GMP <=> GDP. ATP + GMP <=> ADP + GDP (R00332, EC 2.7.4.8). Catalysed by guanylate kinase: gmk (SEET0819_02495).
(4) GDP <=> GTP. ATP + GDP <=> ADP + GTP (R00330, EC 2.7.4.6). Catalysed by nucleoside-diphosphate kinase: SEET0819_20080.

[Pyrimidine ribonucleotide biosynthesis, UMP => UDP/UTP,CDP/CTP (module M00052, complete in this genome)]
(1) UMP <=> UDP. ATP + UMP <=> ADP + UDP (R00158, EC 2.7.4.22). Catalysed by uridylate kinase: SEET0819_08020.
(2) UDP <=> UTP. ATP + UDP <=> ADP + UTP (R00156, EC 2.7.4.6). Catalysed by nucleoside-diphosphate kinase: SEET0819_20080.
(3) UTP <=> CTP. ATP + UTP + Ammonia <=> ADP + Orthophosphate + CTP (R00571, EC 6.3.4.2). Catalysed by CTP synthase: pyrG (SEET0819_21600). Alternatively: ATP + UTP + L-Glutamine + H2O <=> ADP + Orthophosphate + CTP + L-Glutamate (R00573, EC 6.3.4.2). Catalysed by CTP synthase: pyrG.
(4) CTP <=> CDP. ATP + CDP <=> ADP + CTP (R00570, EC 2.7.4.6). Catalysed by nucleoside-diphosphate kinase: SEET0819_20080.

[Glucuronate degradation, glucuronate => pyruvate + glyceraldehyde-3P (module M00061, complete in this genome)]
(1) D-Glucuronate <=> D-Fructuronate (R01482, EC 5.3.1.12). Catalysed by glucuronate isomerase: SEET0819_22690.
(2) D-Fructuronate <=> D-Mannonate. D-Mannonate + NAD+ <=> D-Fructuronate + NADH + H+ (R02454, EC 1.1.1.57). Catalysed by fructuronate reductase: SEET0819_14205, SEET0819_22685.
(3) D-Mannonate <=> 2-Dehydro-3-deoxy-D-gluconate. D-Mannonate <=> 2-Dehydro-3-deoxy-D-gluconate + H2O (R05606, EC 4.2.1.8). Catalysed by mannonate dehydratase: SEET0819_22680; mannonate dehydratase: SEET0819_14190.
(4) 2-Dehydro-3-deoxy-D-gluconate <=> 2-Dehydro-3-deoxy-6-phospho-D-gluconate. ATP + 2-Dehydro-3-deoxy-D-gluconate <=> ADP + 2-Dehydro-3-deoxy-6-phospho-D-gluconate (R01541, EC 2.7.1.45). Catalysed by 2-dehydro-3-deoxygluconokinase: SEET0819_01780.
(5) 2-Dehydro-3-deoxy-6-phospho-D-gluconate <=> Pyruvate + D-Glyceraldehyde 3-phosphate. 2-Dehydro-3-deoxy-6-phospho-D-gluconate <=> D-Glyceraldehyde 3-phosphate + Pyruvate (R05605, EC 4.1.2.14). Catalysed by 2-dehydro-3-deoxyphosphogluconate aldolase / (4S)-4-hydroxy-2-oxoglutarate aldolase: SEET0819_16130; 2-dehydro-3-deoxy-phosphogluconate aldolase: SEET0819_02655.

[ADP-LDmanHep biosynthesis, sedoheptulose-7P => ADP-LDmanHep (module M00064, complete in this genome)]
(1) Sedoheptulose 7-phosphate <=> D-glycero-beta-D-manno-Heptose 7-phosphate (R05645, EC 5.3.1.28). Catalysed by D-sedoheptulose 7-phosphate isomerase: gmhA (SEET0819_08565).
(2) D-glycero-beta-D-manno-Heptose 7-phosphate <=> D-glycero-beta-D-manno-Heptose 1,7-bisphosphate. ATP + D-glycero-beta-D-manno-Heptose 7-phosphate <=> ADP + D-glycero-beta-D-manno-Heptose 1,7-bisphosphate (R05646, EC 2.7.1.167). Catalysed by D-beta-D-heptose 7-phosphate kinase / D-beta-D-heptose 1-phosphate adenosyltransferase: SEET0819_23010.
(3) D-glycero-beta-D-manno-Heptose 1,7-bisphosphate <=> D-glycero-beta-D-manno-Heptose 1-phosphate. D-glycero-beta-D-manno-Heptose 1,7-bisphosphate + H2O <=> D-glycero-beta-D-manno-Heptose 1-phosphate + Orthophosphate (R05647, EC 3.1.3.82). Catalysed by D-glycero-D-manno-heptose 1,7-bisphosphate phosphatase: SEET0819_08170.
(4) D-glycero-beta-D-manno-Heptose 1-phosphate <=> ADP-D-glycero-beta-D-manno-heptose. ATP + D-glycero-beta-D-manno-Heptose 1-phosphate <=> Diphosphate + ADP-D-glycero-beta-D-manno-heptose (R05644, EC 2.7.7.70). Catalysed by D-beta-D-heptose 7-phosphate kinase / D-beta-D-heptose 1-phosphate adenosyltransferase: SEET0819_23010.
(5) ADP-D-glycero-beta-D-manno-heptose <=> ADP-L-glycero-beta-D-manno-heptose (R05176, EC 5.1.3.20). Catalysed by ADP-L-glycero-D-manno-heptose 6-epimerase: rfaD (SEET0819_02310).

[NAD biosynthesis, aspartate => quinolinate => NAD (module M00115, complete in this genome)]
(1) L-Aspartate <=> Iminoaspartate. L-Aspartate + Oxygen <=> Iminoaspartate + Hydrogen peroxide (R00481, EC 1.4.3.16). Catalysed by L-aspartate oxidase: SEET0819_20390.
(2) Iminoaspartate <=> Quinolinate. Quinolinate + 2 H2O + Orthophosphate <=> Iminoaspartate + Glycerone phosphate (R04292, EC 2.5.1.72). Catalysed by quinolinate synthase: SEET0819_10720.
(3) Quinolinate <=> Nicotinate D-ribonucleotide. Nicotinate D-ribonucleotide + Diphosphate + CO2 <=> Quinolinate + 5-Phospho-alpha-D-ribose 1-diphosphate (R03348, EC 2.4.2.19). Catalysed by nicotinate-nucleotide pyrophosphorylase (carboxylating): SEET0819_07610.
(4) Nicotinate D-ribonucleotide <=> Deamino-NAD+. ATP + Nicotinate D-ribonucleotide <=> Diphosphate + Deamino-NAD+ (R03005, EC 2.7.7.1, 2.7.7.18). Catalysed by nicotinate-nucleotide adenylyltransferase: SEET0819_10195; HTH-type transcriptional regulator, transcriptional repressor of NAD biosynthesis genes: SEET0819_06810.
(5) Deamino-NAD+ <=> NAD+. ATP + Deamino-NAD+ + Ammonia <=> AMP + Diphosphate + NAD+ (R00189, EC 6.3.1.5). Catalysed by NAD+ synthase: nadE (SEET0819_13200).

[Pantothenate biosynthesis, valine/L-aspartate => pantothenate (module M00119, complete in this genome)]
(1) L-Valine <=> 3-Methyl-2-oxobutanoic acid. Reaction R01214 (SEET0819_03360), as in step 5 of module M00019.
(2) 3-Methyl-2-oxobutanoic acid <=> 2-Dehydropantoate. 5,10-Methylenetetrahydrofolate + 3-Methyl-2-oxobutanoic acid + H2O <=> Tetrahydrofolate + 2-Dehydropantoate (R01226, EC 2.1.2.11). Catalysed by 3-methyl-2-oxobutanoate hydroxymethyltransferase: panB (SEET0819_07840).
(3) 2-Dehydropantoate <=> (R)-Pantoate. (R)-Pantoate + NADP+ <=> 2-Dehydropantoate + NADPH + H+ (R02472, EC 1.1.1.169). Catalysed by 2-dehydropantoate 2-reductase: SEET0819_09130, SEET0819_20315.
(4) New starting compound: L-Aspartate <=> beta-Alanine. L-Aspartate <=> beta-Alanine + CO2 (R00489, EC 4.1.1.11). Catalysed by aspartate 1-decarboxylase: SEET0819_07830.
(5) (R)-Pantoate + beta-Alanine <=> Pantothenate. ATP + (R)-Pantoate + beta-Alanine <=> AMP + Diphosphate + Pantothenate (R02473, EC 6.3.2.1). Catalysed by pantoate--beta-alanine ligase: panC (SEET0819_07835).

[Coenzyme A biosynthesis, pantothenate => CoA (module M00120, complete in this genome)]
(1) Pantothenate <=> D-4'-Phosphopantothenate. ATP + Pantothenate <=> ADP + D-4'-Phosphopantothenate (R03018, EC 2.7.1.33). Catalysed by type I pantothenate kinase: SEET0819_04505.
(2) D-4'-Phosphopantothenate <=> (R)-4'-Phosphopantothenoyl-L-cysteine. CTP + D-4'-Phosphopantothenate + L-Cysteine <=> CMP + Diphosphate + (R)-4'-Phosphopantothenoyl-L-cysteine (R04231, EC 6.3.2.5). Catalysed by phosphopantothenoylcysteine decarboxylase / phosphopantothenate---cysteine ligase: SEET0819_02410.
(3) (R)-4'-Phosphopantothenoyl-L-cysteine <=> Pantetheine 4'-phosphate. (R)-4'-Phosphopantothenoyl-L-cysteine <=> Pantetheine 4'-phosphate + CO2 (R03269, EC 4.1.1.36). Catalysed by phosphopantothenoylcysteine decarboxylase / phosphopantothenate---cysteine ligase: SEET0819_02410.
(4) Pantetheine 4'-phosphate <=> Dephospho-CoA. ATP + Pantetheine 4'-phosphate <=> Diphosphate + Dephospho-CoA (R03035, EC 2.7.7.3). Catalysed by pantetheine-phosphate adenylyltransferase: coaD (SEET0819_02385).
(5) Dephospho-CoA <=> CoA. ATP + Dephospho-CoA <=> ADP + CoA (R00130, EC 2.7.1.24). Catalysed by dephospho-CoA kinase: coaE (SEET0819_07585).

[Biotin biosynthesis, pimeloyl-ACP/CoA => biotin (module M00123, complete in this genome)]
(1) Pimeloyl-[acyl-carrier protein] <=> 8-Amino-7-oxononanoate. Pimeloyl-[acyl-carrier protein] + L-Alanine <=> 8-Amino-7-oxononanoate + Acyl-carrier protein + CO2 (R10124, EC 2.3.1.47). Catalysed by 8-amino-7-oxononanoate synthase: SEET0819_10915.
(2) New starting compound: Pimeloyl-CoA <=> 8-Amino-7-oxononanoate. Pimeloyl-CoA + L-Alanine <=> 8-Amino-7-oxononanoate + CoA + CO2 (R03210, EC 2.3.1.47). Catalysed by 8-amino-7-oxononanoate synthase: SEET0819_10915.
(3) 8-Amino-7-oxononanoate <=> 7,8-Diaminononanoate. S-Adenosyl-L-methionine + 8-Amino-7-oxononanoate <=> S-Adenosyl-4-methylthio-2-oxobutanoate + 7,8-Diaminononanoate (R03231, EC 2.6.1.62). Catalysed by adenosylmethionine---8-amino-7-oxononanoate aminotransferase: SEET0819_10905.
(4) 7,8-Diaminononanoate <=> Dethiobiotin. ATP + 7,8-Diaminononanoate + CO2 <=> ADP + Orthophosphate + Dethiobiotin (R03182, EC 6.3.3.3). Catalysed by dethiobiotin synthetase: bioD (SEET0819_10925), SEET0819_14110.
(5) Dethiobiotin <=> Biotin. Dethiobiotin + Sulfur donor + 2 S-Adenosyl-L-methionine + 2 e- + 2 H+ <=> Biotin + 2 L-Methionine + 2 5'-Deoxyadenosine (R01078, EC 2.8.1.6). Catalysed by biotin synthase: SEET0819_10910.

[Homoprotocatechuate degradation, homoprotocatechuate => 2-oxohept-3-enedioate (module M00533, complete in this genome)]
(1) 3,4-Dihydroxyphenylacetate <=> 2-Hydroxy-5-carboxymethylmuconate semialdehyde. 3,4-Dihydroxyphenylacetate + Oxygen <=> 2-Hydroxy-5-carboxymethylmuconate semialdehyde (R03303, EC 1.13.11.15). Catalysed by 3,4-dihydroxyphenylacetate 2,3-dioxygenase: SEET0819_12175.
(2) 2-Hydroxy-5-carboxymethylmuconate semialdehyde <=> 5-Carboxymethyl-2-hydroxymuconate. 2-Hydroxy-5-carboxymethylmuconate semialdehyde + NAD+ + H2O <=> 5-Carboxymethyl-2-hydroxymuconate + NADH + H+ (R04418, EC 1.2.1.60). Catalysed by 5-carboxymethyl-2-hydroxymuconic-semialdehyde dehydrogenase: SEET0819_12170.
(3) 5-Carboxymethyl-2-hydroxymuconate <=> 5-Carboxy-2-oxohept-3-enedioate (R04379, EC 5.3.3.10). Catalysed by 5-carboxymethyl-2-hydroxymuconate isomerase: SEET0819_12180.
(4) 5-Carboxy-2-oxohept-3-enedioate <=> 2-Hydroxyhepta-2,4-dienedioate. 5-Carboxy-2-oxohept-3-enedioate <=> 2-Hydroxyhepta-2,4-dienedioate + CO2 (R04380, EC 4.1.1.68). Catalysed by 5-oxopent-3-ene-1,2,5-tricarboxylate decarboxylase / 2-hydroxyhepta-2,4-diene-1,7-dioate isomerase: SEET0819_12165.
(5) 2-Hydroxyhepta-2,4-dienedioate <=> 2-Oxohept-3-enedioate. 2-Oxohept-3-enedioate <=> 2-Hydroxyhepta-2,4-dienedioate (R04134, EC 5.3.3.-). Catalysed by 5-oxopent-3-ene-1,2,5-tricarboxylate decarboxylase / 2-hydroxyhepta-2,4-diene-1,7-dioate isomerase: SEET0819_12165.

[Ascorbate degradation, ascorbate => D-xylulose-5P (module M00550, complete in this genome)]
(1) Ascorbate <=> L-Ascorbate 6-phosphate. Protein N(pi)-phospho-L-histidine + Ascorbate <=> Protein histidine + L-Ascorbate 6-phosphate (R07671, EC 2.7.1.194). Catalysed by ascorbate PTS system EIIA or EIIAB component: SEET0819_05800, SEET0819_18810; ascorbate PTS system EIIB component: SEET0819_05795, SEET0819_11545, SEET0819_18805; ascorbate PTS system EIIC component: SEET0819_05790, SEET0819_11540, SEET0819_18800.
(2) L-Ascorbate 6-phosphate <=> 3-Dehydro-L-gulonate 6-phosphate. L-Ascorbate 6-phosphate + H2O <=> 3-Dehydro-L-gulonate 6-phosphate (R07677, EC 3.1.1.-). Catalysed by L-ascorbate 6-phosphate lactonase: SEET0819_05785.
(3) 3-Dehydro-L-gulonate 6-phosphate <=> L-Xylulose 5-phosphate. 3-Dehydro-L-gulonate 6-phosphate + H+ <=> L-Xylulose 5-phosphate + CO2 (R07125, EC 4.1.1.85). Catalysed by 3-dehydro-L-gulonate-6-phosphate decarboxylase: sgbH (SEET0819_02135), ulaD (SEET0819_05805).
(4) L-Xylulose 5-phosphate <=> L-Ribulose 5-phosphate. L-Ribulose 5-phosphate <=> L-Xylulose 5-phosphate (R03244, EC 5.1.3.22). Catalysed by L-ribulose-5-phosphate 3-epimerase: SEET0819_02140, SEET0819_05810.
(5) L-Ribulose 5-phosphate <=> D-Xylulose 5-phosphate (R05850, EC 5.1.3.4). Catalysed by L-ribulose-5-phosphate 4-epimerase: araD (SEET0819_02145), araD (SEET0819_05815), araD (SEET0819_07385).

[Galactonate degradation, De Ley-Doudoroff pathway, galactonate => glycerate-3P (module M00552, complete in this genome)]
(1) D-Galactonate <=> 2-Dehydro-3-deoxy-D-galactonate. D-Galactonate <=> 2-Dehydro-3-deoxy-D-galactonate + H2O (R03033, EC 4.2.1.6). Catalysed by galactonate dehydratase: SEET0819_02980.
(2) 2-Dehydro-3-deoxy-D-galactonate <=> 2-Dehydro-3-deoxy-6-phospho-D-galactonate. ATP + 2-Dehydro-3-deoxy-D-galactonate <=> ADP + 2-Dehydro-3-deoxy-6-phospho-D-galactonate (R03387, EC 2.7.1.58). Catalysed by 2-dehydro-3-deoxygalactonokinase: SEET0819_02990.
(3) 2-Dehydro-3-deoxy-6-phospho-D-galactonate <=> D-Glyceraldehyde 3-phosphate. 2-Dehydro-3-deoxy-6-phospho-D-galactonate <=> Pyruvate + D-Glyceraldehyde 3-phosphate (R01064, EC 4.1.2.21). Catalysed by 2-dehydro-3-deoxyphosphogalactonate aldolase: SEET0819_02985.
(4) D-Glyceraldehyde 3-phosphate <=> 3-Phospho-D-glyceroyl phosphate. Reaction R01061 (SEET0819_13100, SEET0819_17195), as in step 6 of module M00001.
(5) 3-Phospho-D-glyceroyl phosphate <=> 3-Phospho-D-glycerate. Reaction R01512 (SEET0819_22325), as in step 7 of module M00001.

[Dissimilatory nitrate reduction, nitrate => ammonia (module M00530, complete in this genome)]
(1) Nitrate <=> Nitrite. Nitrite + Acceptor + H2O <=> Nitrate + Reduced acceptor (R00798, EC 1.7.99.-). Catalysed by nitrate reductase / nitrite oxidoreductase, alpha subunit: narZ (SEET0819_14580), narZ (SEET0819_15565); nitrate reductase / nitrite oxidoreductase, beta subunit: narH (SEET0819_14585), narH (SEET0819_15560); nitrate reductase gamma subunit: narI (SEET0819_14595), narI (SEET0819_15550); nitrate reductase (cytochrome): SEET0819_18405; nitrate reductase (cytochrome), electron transfer subunit: napB (SEET0819_18390). Alternatively: Nitrate + Hydroquinone <=> Nitrite + Quinone + H2O (R09497, EC 1.7.5.1). Catalysed by nitrate reductase / nitrite oxidoreductase, alpha subunit: narZ; nitrate reductase / nitrite oxidoreductase, beta subunit: narH; nitrate reductase gamma subunit: narI. Alternatively: 2 Ferrocytochrome + Nitrate <=> 2 Ferricytochrome + Nitrite + H2O (R03071, EC 1.9.6.1). Catalysed by nitrate reductase (cytochrome): SEET0819_18405.
(2) Nitrite <=> Ammonia. Ammonia + 3 NAD+ + 2 H2O <=> Nitrite + 3 NADH + 3 H+ (R00787, EC 1.7.1.15). Catalysed by nitrite reductase (NADH) large subunit: SEET0819_00970; nitrite reductase (NADH) small subunit: nirD (SEET0819_00975). Alternatively: Ammonia + 2 H2O + 6 Ferricytochrome c <=> Nitrite + 6 Ferrocytochrome c + 6 H+ (R05712, EC 1.7.2.2). Catalysed by nitrite reductase (cytochrome c-552): nrfA (SEET0819_05200).

[Arginine succinyltransferase pathway, arginine => glutamate (module M00879, complete in this genome)]
(1) L-Arginine <=> N2-Succinyl-L-arginine. Succinyl-CoA + L-Arginine <=> CoA + N2-Succinyl-L-arginine (R00832, EC 2.3.1.109). Catalysed by arginine N-succinyltransferase: SEET0819_13170.
(2) N2-Succinyl-L-arginine <=> N2-Succinyl-L-ornithine. N2-Succinyl-L-arginine + 2 H2O <=> N2-Succinyl-L-ornithine + CO2 + 2 Ammonia (R04189, EC 3.5.3.23). Catalysed by succinylarginine dihydrolase: SEET0819_13180.
(3) N2-Succinyl-L-ornithine <=> N-Succinyl-L-glutamate 5-semialdehyde. N2-Succinyl-L-ornithine + 2-Oxoglutarate <=> N-Succinyl-L-glutamate 5-semialdehyde + L-Glutamate (R04217, EC 2.6.1.81). Catalysed by succinylornithine aminotransferase: SEET0819_13165.
(4) N-Succinyl-L-glutamate 5-semialdehyde <=> N-Succinyl-L-glutamate. N-Succinyl-L-glutamate 5-semialdehyde + NAD+ + H2O <=> N-Succinyl-L-glutamate + NADH + H+ (R05049, EC 1.2.1.71). Catalysed by succinylglutamic semialdehyde dehydrogenase: astD (SEET0819_13175).
(5) N-Succinyl-L-glutamate <=> L-Glutamate. N-Succinyl-L-glutamate + H2O <=> L-Glutamate + Succinate (R00411, EC 3.5.1.96). Catalysed by succinylglutamate desuccinylase: SEET0819_13185.

[Molybdenum cofactor biosynthesis, GTP => molybdenum cofactor (module M00880, complete in this genome)]
(1) GTP <=> (8S)-3',8-Cyclo-7,8-dihydroguanosine 5'-triphosphate. GTP + S-Adenosyl-L-methionine + Reduced acceptor <=> (8S)-3',8-Cyclo-7,8-dihydroguanosine 5'-triphosphate + 5'-Deoxyadenosine + L-Methionine + Acceptor (R09394, EC 4.1.99.22). Catalysed by GTP 3',8-cyclase: moaA (SEET0819_10945).
(2) (8S)-3',8-Cyclo-7,8-dihydroguanosine 5'-triphosphate <=> Precursor Z. (8S)-3',8-Cyclo-7,8-dihydroguanosine 5'-triphosphate + H2O <=> Precursor Z + Diphosphate (R11372, EC 4.6.1.17). Catalysed by cyclic pyranopterin monophosphate synthase: moaC (SEET0819_10955).
(3) Precursor Z <=> Molybdopterin. Precursor Z + 2 Thiocarboxy-[sulfur-carrier protein] <=> Molybdopterin + 2 Sulfur-carrier protein (R09395, EC 2.8.1.12). Catalysed by molybdopterin synthase catalytic subunit: moaE (SEET0819_10965).
(4) Molybdopterin <=> Adenylated molybdopterin. ATP + Molybdopterin <=> Diphosphate + Adenylated molybdopterin (R09726, EC 2.7.7.75). Catalysed by molybdopterin adenylyltransferase: SEET0819_10950; molybdopterin adenylyltransferase: mogA (SEET0819_06940).
(5) Adenylated molybdopterin <=> Molybdoenzyme molybdenum cofactor. Adenylated molybdopterin + Molybdate <=> Molybdoenzyme molybdenum cofactor + AMP + H2O (R09735, EC 2.10.1.1). Catalysed by molybdopterin molybdotransferase: SEET0819_11200.

[Adenine ribonucleotide biosynthesis, IMP => ADP,ATP (module M00049, complete in this genome)]
(1) IMP <=> N6-(1,2-Dicarboxyethyl)-AMP. GTP + IMP + L-Aspartate <=> GDP + Orthophosphate + N6-(1,2-Dicarboxyethyl)-AMP (R01135, EC 6.3.4.4). Catalysed by adenylosuccinate synthase: SEET0819_05705.
(2) N6-(1,2-Dicarboxyethyl)-AMP <=> AMP. N6-(1,2-Dicarboxyethyl)-AMP <=> Fumarate + AMP (R01083, EC 4.3.2.2). Catalysed by adenylosuccinate lyase: SEET0819_12805.
(3) AMP <=> ADP. ATP + AMP <=> 2 ADP (R00127, EC 2.7.4.3). Catalysed by adenylate kinase: adk (SEET0819_09395).
(4) ADP <=> ATP. ATP + NDP <=> ADP + Nucleoside triphosphate (R00331, EC 2.7.4.6). Catalysed by nucleoside-diphosphate kinase: SEET0819_20080.

[Polyamine biosynthesis, arginine => agmatine => putrescine => spermidine (module M00133, complete in this genome)]
(1) L-Arginine <=> Agmatine. L-Arginine <=> Agmatine + CO2 (R00566, EC 4.1.1.19). Catalysed by arginine decarboxylase: SEET0819_05305; arginine decarboxylase: SEET0819_22415.
(2) Agmatine <=> Putrescine. Agmatine + H2O <=> Putrescine + Urea (R01157, EC 3.5.3.11). Catalysed by agmatinase: SEET0819_22370.
(3) New starting compound: S-Adenosyl-L-methionine <=> S-Adenosylmethioninamine. S-Adenosyl-L-methionine + H+ <=> S-Adenosylmethioninamine + CO2 (R00178, EC 4.1.1.50). Catalysed by S-adenosylmethionine decarboxylase: SEET0819_07720.
(4) S-Adenosylmethioninamine + Putrescine <=> Spermidine. S-Adenosylmethioninamine + Putrescine <=> 5'-Methylthioadenosine + Spermidine (R01920, EC 2.5.1.16). Catalysed by spermidine synthase: SEET0819_07725.

[CMP-KDO biosynthesis, ribulose-5P => CMP-KDO (module M00063, complete in this genome)]
(1) D-Ribulose 5-phosphate <=> D-Arabinose 5-phosphate. D-Arabinose 5-phosphate <=> D-Ribulose 5-phosphate (R01530, EC 5.3.1.13). Catalysed by arabinose-5-phosphate isomerase: SEET0819_00180.
(2) D-Arabinose 5-phosphate <=> 3-Deoxy-D-manno-octulosonate 8-phosphate. 3-Deoxy-D-manno-octulosonate 8-phosphate + Orthophosphate <=> Phosphoenolpyruvate + D-Arabinose 5-phosphate + H2O (R03254, EC 2.5.1.55). Catalysed by 2-dehydro-3-deoxyphosphooctonate aldolase (KDO 8-P synthase): SEET0819_15605.
(3) 3-Deoxy-D-manno-octulosonate 8-phosphate <=> 3-Deoxy-D-manno-octulosonate. 3-Deoxy-D-manno-octulosonate 8-phosphate + H2O <=> 3-Deoxy-D-manno-octulosonate + Orthophosphate (R03350, EC 3.1.3.45). Catalysed by 3-deoxy-D-manno-octulosonate 8-phosphate phosphatase (KDO 8-P phosphatase): SEET0819_00185.
(4) 3-Deoxy-D-manno-octulosonate <=> CMP-3-deoxy-D-manno-octulosonate. CTP + 3-Deoxy-D-manno-octulosonate <=> Diphosphate + CMP-3-deoxy-D-manno-octulosonate (R03351, EC 2.7.7.38). Catalysed by 3-deoxy-manno-octulosonate cytidylyltransferase (CMP-KDO synthetase): SEET0819_11855.

[Histidine degradation, histidine => N-formiminoglutamate => glutamate (module M00045, complete in this genome)]
(1) L-Histidine <=> Urocanate. L-Histidine <=> Urocanate + Ammonia (R01168, EC 4.3.1.3). Catalysed by histidine ammonia-lyase: SEET0819_10895.
(2) Urocanate <=> 4-Imidazolone-5-propanoate. 4-Imidazolone-5-propanoate <=> Urocanate + H2O (R02914, EC 4.2.1.49). Catalysed by urocanate hydratase: SEET0819_10890.
